One subsystem of 1075106.4 (emmamglass/ProbioticsAndWomensHealth), a genome-scale metabolic model of Bifidobacterium animalis subsp. lactis BLC1: 11 reactions and 13 genes.
The model file names no subsystems; reactions are grouped by the subsystem or pathway that their identifiers have in BiGG, VMH, KEGG or MetaCyc, so a group may be only a fragment of its pathway.
Identifiers like theu:HPC62_01355 are KEGG genes, often of other species, which seem to stand in for this genome's matching genes.

1. Phenylpyruvate keto-enol-isomerase, EC 5.3.2.1
   Phenylpyruvate <-> enol-Phenylpyruvate  (cytosol)
   Genes: theu:HPC62_01355

2. Acetaldehyde Dehydrogenase (Acetylating), EC 1.2.1.10
   NAD + CoA + Acetaldehyde <-> NADH + Acetyl-CoA + H+  (cytosol)
   Genes: bla:BLA_0358

3. Succinyl-CoA:acetyl-CoA C-acyltransferase, EC 2.3.1.-, 2.3.1.16, 2.3.1.174
   Acetyl-CoA + Succinyl-CoA <-> 3-Oxoadipyl-CoA + CoA  (cytosol)

4. 3-Hydroxyadipyl-Coa Dehydrogenase, EC 1.1.1.157, 1.1.1.35
   (3S)-3-Hydroxyadipyl-CoA + NAD <-> NADH + H+ + 3-Oxoadipyl-CoA  (cytosol)

5. Phenylalanine Transaminase, EC 2.6.1.1, 2.6.1.5, 2.6.1.57
   L-Glutamate + Phenylpyruvate <-> 2-Oxoglutarate + L-Phenylalanine  (cytosol)
   Genes: bla:BLA_0292 or blw:W7Y_1228 or bla:BLA_0243 or arp:NIES39_C02340

6. L-phenylalanine:oxygen oxidoreductase (decarboxylating), EC 1.11.1.21, 1.11.1.7, 1.13.12.9
   O2 + L-Phenylalanine -> H2O + CO2 + 2-Phenylacetamide  (cytosol)

7. 2-phenylacetamide amidohydrolase, EC 3.5.1.4
   2-Phenylacetamide + H2O + H+ <-> PACT + NH3  (cytosol)
   Genes: lagg:B0E33_10030

8. Phenylacetate-Coa Ligase, EC 6.2.1.30
   ATP + CoA + PACT -> PPi + AMP + 2 H+ + Phenylacetyl-CoA  (cytosol)
   Genes: dwd:DSCW_47150 or dov:DSCO28_35770

9. Phenylacetyl-Coa:Oxygen Oxidoreductase (1,2-Epoxidizing), EC 1.14.13.149
   Phenylacetyl-CoA + NADPH + O2 + H+ -> 2-(1,2-Epoxy-1,2-dihydrophenyl)acetyl-CoA + H2O + NADP  (cytosol)
   Genes: far:ABE41_003835

10. N-Benzoylglycine amidohydrolase, EC 3.5.1.32
   Hippurate + H2O <-> Glycine + Benzoate  (cytosol)
   Genes: smz:SMD_1897

11. Caffeoyl-CoA O-methyltransferase, EC 2.1.1.104
   Caffeoyl-CoA + S-Adenosyl-L-methionine <-> Feruloyl-CoA + S-Adenosyl-homocysteine + H+  (cytosol)
   Genes: sle:sle_66660 or spun:BFF78_01950

Genes: far:ABE41_003835, theu:HPC62_01355, lagg:B0E33_10030, bla:BLA_0358, dwd:DSCW_47150, dov:DSCO28_35770, bla:BLA_0292, blw:W7Y_1228, bla:BLA_0243, arp:NIES39_C02340, smz:SMD_1897, sle:sle_66660, spun:BFF78_01950

Subsystem: Phenylalanine metabolism